Model Exported from COBRA Toolbox (emilpaulitz/PCM): Butanoate metabolism
Organism: Arabidopsis thaliana
4 reactions and 12 genes.

- Quinone + Succinate → 2 H+, proton + Fumarate + Hydroquinone in the chloroplast. succinate:quinone oxidoreductase (EC 1.3.5.1), no gene assigned. Imported from aragem model, gpr from Uniprot
- alpha-Ketoglutarate, 2-Oxoglutarate + H+, proton + 4-Aminobutanoate ⇌ Glutamate + Succinate semialdehyde in the chloroplast. 4-aminobutanoate:2-oxoglutarate aminotransferase (EC 2.6.1.19), encoded by Potri.016G018500 or Potri.006G020900. Evidence and GPR from Uniprot or BRENDA
- Glutamate + H+, proton → CO2, carbon dioxide + 4-Aminobutanoate in the chloroplast. L-glutamate 1-carboxy-lyase (4-aminobutanoate-forming) (EC 4.1.1.15), encoded by Potri.T059300 or Potri.010G100500 or Potri.T059200 or Potri.008G141100 or Potri.004G075300 or Potri.004G075200 or Potri.012G039000. Evidence and GPR from Uniprot or BRENDA
- H2O, water + NAD+ + Succinate semialdehyde → NADH + H+, proton + Succinate in the chloroplast. succinate-semialdehyde:NAD+ oxidoreductase (EC 1.2.1.16, 1.2.1.24), encoded by Potri.016G102000 or Potri.010G174000 or Potri.008G081900. Evidence and GPR from Uniprot or BRENDA